One subsystem of SRR9220484.asm1 (Gibbons-Lab/2021_microbiome_course_data), a genome-scale metabolic model of an organism or community that the file does not name: 8 reactions and 6 genes.
The model file names no subsystems; reactions are grouped by the subsystem or pathway that their identifiers have in BiGG, VMH, KEGG or MetaCyc, so a group may be only a fragment of its pathway.

1. Adenosylcobinamide-phosphate synthase, EC 6.3.1.10
   Adenosyl-cobyric acid + 1-Aminopropan-2-ol + ATP → Adenosyl cobinamide + ADP + H+ + Phosphate  (cytosol)
   Genes: k141_27_121

2. Adenosylcobinamide-phosphate synthase, EC 6.3.1.10
   Adenosyl-cobyric acid + D-1-Aminopropan-2-ol O-phosphate + ATP → Adenosyl cobinamide phosphate + ADP + H+ + Phosphate  (cytosol)
   Genes: k141_27_121 or k141_27_84

3. Hydroxymethylpyrimidine kinase (CTP)
   4-Amino-5-hydroxymethyl-2-methylpyrimidine + CTP → 4-Amino-2-methyl-5-phosphomethylpyrimidine + CDP + H+  (cytosol)
   Genes: k141_128_38

4. Hydroxymethylpyrimidine kinase (UTP)
   4-Amino-5-hydroxymethyl-2-methylpyrimidine + UTP → 4-Amino-2-methyl-5-phosphomethylpyrimidine + H+ + UDP  (cytosol)
   Genes: k141_128_38

5. Hydroxymethylpyrimidine kinase (GTP)
   4-Amino-5-hydroxymethyl-2-methylpyrimidine + GTP → 4-Amino-2-methyl-5-phosphomethylpyrimidine + GDP + H+  (cytosol)
   Genes: k141_128_38

6. 5,10-methylenetetrahydrofolate reductase (FADH2), EC 1.7.99.5
   FADH2 + H+ + 5,10-Methylenetetrahydrofolate → 5-Methyltetrahydrofolate + FAD  (cytosol)
   Genes: k141_113_127

7. Phosphopantothenate-cysteine ligase, EC 6.3.2.5
   D-4'-Phosphopantothenate + CTP + L-Cysteine → N-((R)-4-Phosphopantothenoyl)-L-cysteine + CDP + H+ + Phosphate  (cytosol)
   Genes: k141_64_35

8. Protoporphyrinogen oxidase (anaerobic, menaquinone)
   3 Menaquinone 8 + Protoporphyrinogen IX → 3 Menaquinol 8 + Protoporphyrin  (cytosol)
   Genes: k141_88_84

Subsystem: Vitamins and Cofactor Biosynthesis